iJN1411final (janisshin/fitPerturbData): Cofactor and Prosthetic Group Biosynthesis  Ubiquinone biosynthesis
Organism: Pseudomonas putida KT2440
10 reactions and 11 genes.

1. Chorismate pyruvate lyase (CHRPL), EC 4.1.3.40
   chorismate → 4 Hydroxybenzoate + Pyruvate  (cytosol)
   Genes: PP_5317

2. Hydroxybenzoate octaprenyltransferase (HBZOPT), EC 2.5.1.39
   4 Hydroxybenzoate + all trans Octaprenyl diphosphate → 3 Octaprenyl 4 hydroxybenzoate + Diphosphate  (cytosol)
   Genes: PP_5318

3. Octaprenyl hydroxybenzoate decarboxylase (OPHBDC), EC 4.1.1.98
   3 Octaprenyl 4 hydroxybenzoate + H → 2 Octaprenylphenol + CO2  (cytosol)
   Genes: PP_5213 or PP_0548

4. 2 Octaprenylphenol hydroxylase (OPHHX)
   2 Octaprenylphenol + 0.5 O2 → 2 Octaprenyl 6 hydroxyphenol  (cytosol)
   Genes: PP_5013

5. 2 octaprenyl 6 hydroxyphenol methylase (OHPHM), EC 2.1.1.222
   2 Octaprenyl 6 hydroxyphenol + S Adenosyl L methionine → 2 Octaprenyl 6 methoxyphenol + S Adenosyl L homocysteine + H  (cytosol)
   Genes: PP_1765

6. 2 octaprenyl 6 methoxyphenol hydroxylase (OMPHHX)
   2 Octaprenyl 6 methoxyphenol + 0.5 O2 → 2 Octaprenyl 6 methoxy 1 4 benzoquinol  (cytosol)
   Genes: PP_5199

7. 2 Octaprenyl 6 methoxy benzoquinol methylase (OMBZLM), EC 2.1.1.201
   2 Octaprenyl 6 methoxy 1 4 benzoquinol + S Adenosyl L methionine → 2 Octaprenyl 3 methyl 6 methoxy 1 4 benzoquinol + S Adenosyl L homocysteine + H  (cytosol)
   Genes: PP_5011

8. 2 Octaprenyl 3 methyl 6 methoxy 1 4 benzoquinol hydroxylase (OMMBLHX)
   2 Octaprenyl 3 methyl 6 methoxy 1 4 benzoquinol + 0.5 O2 → 2 Octaprenyl 3 methyl 5 hydroxy 6 methoxy 1 4 benzoquinol  (cytosol)
   Genes: PP_0427 or PP_5197

9. 3 Dimethylubiquinonol 3 methyltransferase (DMQMT), EC 2.1.1.64
   2 Octaprenyl 3 methyl 5 hydroxy 6 methoxy 1 4 benzoquinol + S Adenosyl L methionine → S Adenosyl L homocysteine + H + Ubiquinol 8  (cytosol)
   Genes: PP_1765

10. Octaprenyl pyrophosphate synthase (OCTDPS), EC 2.5.1.90
   Farnesyl diphosphate + 5 Isopentenyl diphosphate → all trans Octaprenyl diphosphate + 5 Diphosphate  (cytosol)
   Genes: PP_0687